One subsystem of EMBL GEMs Cloacibacillus evryensis DSM 19522, a genome-scale metabolic model of Cloacibacillus evryensis DSM 19522: 98 reactions and 52 genes.
The model file names no subsystems; reactions are grouped by the subsystem or pathway that their identifiers have in BiGG, VMH, KEGG or MetaCyc, so a group may be only a fragment of its pathway.

reaction | equation | compartment | EC | gene rule | PMID
2-Acyl-sn-glycero-3-phosphoethanolamine (n-C12:0) transporter via facilitated diffusion (periplasm) | 2-Acyl-sn-glycero-3-phosphoethanolamine (n-C12:0) [periplasm] => 2-Acyl-sn-glycero-3-phosphoethanolamine (n-C12:0) [cytosol] | several | - | - | -
2-Acyl-sn-glycero-3-phosphoethanolamine (n-C14:0) transporter via facilitated diffusion (periplasm) | 2-Acyl-sn-glycero-3-phosphoethanolamine (n-C14:0) [periplasm] => 2-Acyl-sn-glycero-3-phosphoethanolamine (n-C14:0) [cytosol] | several | - | - | -
2-Acyl-sn-glycero-3-phosphoethanolamine (n-C14:1) transporter via facilitated diffusion (periplasm) | 2-Acyl-sn-glycero-3-phosphoethanolamine (n-C14:1) [periplasm] => 2-Acyl-sn-glycero-3-phosphoethanolamine (n-C14:1) [cytosol] | several | - | - | -
2-Acyl-sn-glycero-3-phosphoethanolamine (n-C16:1) transporter via facilitated diffusion (periplasm) | 2-Acyl-sn-glycero-3-phosphoethanolamine (n-C16:1) [periplasm] => 2-Acyl-sn-glycero-3-phosphoethanolamine (n-C16:1) [cytosol] | several | - | - | -
2-Acyl-sn-glycero-3-phosphoethanolamine (n-C18:1) transporter via facilitated diffusion (periplasm) | 2-Acyl-sn-glycero-3-phosphoethanolamine (n-C18:1) [periplasm] => 2-Acyl-sn-glycero-3-phosphoethanolamine (n-C18:1) [cytosol] | several | - | - | -
2-Acyl-sn-glycero-3-phosphoglycerol (n-C12:0) transporter via facilitated diffusion (periplasm) | 2-Acyl-sn-glycero-3-phosphoglycerol (n-C12:0) [periplasm] => 2-Acyl-sn-glycero-3-phosphoglycerol (n-C12:0) [cytosol] | several | - | - | -
2-Acyl-sn-glycero-3-phosphoglycerol (n-C14:0) transporter via facilitated diffusion (periplasm) | 2-Acyl-sn-glycero-3-phosphoglycerol (n-C14:0) [periplasm] => 2-Acyl-sn-glycero-3-phosphoglycerol (n-C14:0) [cytosol] | several | - | - | -
2-Acyl-sn-glycero-3-phosphoglycerol (n-C14:1) transporter via facilitated diffusion (periplasm) | 2-Acyl-sn-glycero-3-phosphoglycerol (n-C14:1) [periplasm] => 2-Acyl-sn-glycero-3-phosphoglycerol (n-C14:1) [cytosol] | several | - | - | -
2-Acyl-sn-glycero-3-phosphoglycerol (n-C16:0) transporter via facilitated diffusion (periplasm) | 2-Acyl-sn-glycero-3-phosphoglycerol (n-C16:0) [periplasm] => 2-Acyl-sn-glycero-3-phosphoglycerol (n-C16:0) [cytosol] | several | - | - | -
2-Acyl-sn-glycero-3-phosphoglycerol (n-C16:1) transporter via facilitated diffusion (periplasm) | 2-Acyl-sn-glycero-3-phosphoglycerol (n-C16:1) [periplasm] => 2-Acyl-sn-glycero-3-phosphoglycerol (n-C16:1) [cytosol] | several | - | - | -
2-Acyl-sn-glycero-3-phosphoglycerol (n-C18:0) transporter via facilitated diffusion (periplasm) | 2-Acyl-sn-glycero-3-phosphoglycerol (n-C18:0) [periplasm] => 2-Acyl-sn-glycero-3-phosphoglycerol (n-C18:0) [cytosol] | several | - | - | -
2-Acyl-sn-glycero-3-phosphoglycerol (n-C18:1) transporter via facilitated diffusion (periplasm) | 2-Acyl-sn-glycero-3-phosphoglycerol (n-C18:1) [periplasm] => 2-Acyl-sn-glycero-3-phosphoglycerol (n-C18:1) [cytosol] | several | - | - | -
3OXOADPt LPAREN pp RPAREN | H+ [periplasm] + 3-Oxoadipate [periplasm] <=> H+ [cytosol] + 3-Oxoadipate [cytosol] | several | - | - | -
4 hydroxyphenylacetate transport in via proton symport periplasm | H+ [periplasm] + 4-Hydroxyphenylacetate [periplasm] => H+ [cytosol] + 4-Hydroxyphenylacetate [cytosol] | several | - | CLOEV_RS13960 | -
5-Dehydro-D-gluconate transport via proton symport, reversible (periplasm) | 5-Dehydro-D-gluconate [periplasm] + H+ [periplasm] <=> 5-Dehydro-D-gluconate [cytosol] + H+ [cytosol] | several | - | CLOEV_RS02870 | -
Acetoacetate transport via proton symport  (periplasm) | Acetoacetate [periplasm] + H+ [periplasm] <=> Acetoacetate [cytosol] + H+ [cytosol] | several | - | CLOEV_RS00615 | -
Adenine transport via proton symport (reversible) (periplasm) | Adenine [periplasm] + H+ [periplasm] <=> Adenine [cytosol] + H+ [cytosol] | several | - | CLOEV_RS11255 | -
D-alanyl-D-alanine (DalaDala) transport via ABC system (periplasm) | ATP [cytosol] + H2O [cytosol] + D-Alanyl-D-alanine [periplasm] => ADP [cytosol] + D-Alanyl-D-alanine [cytosol] + H+ [cytosol] + Phosphate [cytosol] | several | - | (CLOEV_RS09925 and CLOEV_RS09915 and CLOEV_RS10950 and CLOEV_RS10960 and CLOEV_RS10945) or (CLOEV_RS09925 and CLOEV_RS09915 and CLOEV_RS10950 and CLOEV_RS10945 and CLOEV_RS09920) | -
L-alanine transport in via sodium symport (periplasm) | L-Alanine [periplasm] + Sodium [periplasm] => L-Alanine [cytosol] + Sodium [cytosol] | several | - | CLOEV_RS03560 | -
L-arginine transport via ABC system (periplasm) | ATP [cytosol] + H2O [cytosol] + L-Arginine [periplasm] => ADP [cytosol] + L-Arginine [cytosol] + H+ [cytosol] + Phosphate [cytosol] | several | 3.6.3.21 | CLOEV_RS03710 and CLOEV_RS03705 | -
Aspartate transport via proton symport (2 H) (periplasm) | L-Aspartate [periplasm] + 2 H+ [periplasm] => L-Aspartate [cytosol] + 2 H+ [cytosol] | several | - | CLOEV_RS00575 | -
Butyrate transport via proton symport, reversible (periplasm) | Butyrate (n-C4:0) [periplasm] + H+ [periplasm] <=> Butyrate (n-C4:0) [cytosol] + H+ [cytosol] | several | - | CLOEV_RS00615 | -
Butyrate transport via sodium symport (periplasm) | Butyrate (n-C4:0) [periplasm] + Sodium [periplasm] => Butyrate (n-C4:0) [cytosol] + Sodium [cytosol] | several | - | - | -
L-Cysteinylglycine (Cys-Gly) transport via ABC system (periplasm) | ATP [cytosol] + H2O [cytosol] + Cys-Gly [periplasm] => ADP [cytosol] + Cys-Gly [cytosol] + H+ [cytosol] + Phosphate [cytosol] | several | - | (CLOEV_RS09925 and CLOEV_RS09915 and CLOEV_RS10950 and CLOEV_RS10960 and CLOEV_RS10945) or (CLOEV_RS09925 and CLOEV_RS09915 and CLOEV_RS10950 and CLOEV_RS10945 and CLOEV_RS09920) | -
Copper transport via ABC system (periplasm) | ATP [cytosol] + H2O [cytosol] + Cu2+ [periplasm] => ADP [cytosol] + Cu2+ [cytosol] + H+ [cytosol] + Phosphate [cytosol] | several | 3.6.3.4 | CLOEV_RS13220 and CLOEV_RS13225 and WP_034445990.1 | -
L-cysteine export via facilitated transport | L-Cysteine [cytosol] => L-Cysteine [periplasm] | several | - | CLOEV_RS01785 or WP_083829559.1 | -
Formaldehyde transport via diffusion (periplasm) | Formaldehyde [periplasm] <=> Formaldehyde [cytosol] | several | - | none (spontaneous) | -
Iron (II) transport via ABC system (GTP) (periplasm) | GTP [cytosol] + H2O [cytosol] + Fe2+ [periplasm] => Fe2+ [cytosol] + GDP [cytosol] + H+ [cytosol] + Phosphate [cytosol] | several | - | CLOEV_RS11160 | -
Iron (III) transport via ABC system (GTP) (periplasm) | GTP [cytosol] + H2O [cytosol] + Fe3+ [periplasm] => Fe3+ [cytosol] + GDP [cytosol] + H+ [cytosol] + Phosphate [cytosol] | several | - | CLOEV_RS11160 | -
Fumarate transport via proton symport (2 H) (periplasm) | Fumarate [periplasm] + 2 H+ [periplasm] => Fumarate [cytosol] + 2 H+ [cytosol] | several | - | CLOEV_RS00575 | -
D-gluconate transport via proton symport, reversible (periplasm) | D-Gluconate [periplasm] + H+ [periplasm] <=> D-Gluconate [cytosol] + H+ [cytosol] | several | - | CLOEV_RS02870 | -
D-glucarate transport via proton symport, reversible (periplasm) | D-Glucarate [periplasm] + H+ [periplasm] <=> D-Glucarate [cytosol] + H+ [cytosol] | several | - | - | -
D-glucuronate transport via proton symport, reversible (periplasm) | D-Glucuronate [periplasm] + H+ [periplasm] <=> D-Glucuronate [cytosol] + H+ [cytosol] | several | - | CLOEV_RS09850 | -
4-aminobutyrate/glutamate antiport (periplasm) | 4-Aminobutanoate [cytosol] + L-Glutamate [periplasm] <=> L-Glutamate [cytosol] + 4-Aminobutanoate [periplasm] | several | - | gadC | -
Na+/glutamate symport (periplasm) | L-Glutamate [periplasm] + Sodium [periplasm] => L-Glutamate [cytosol] + Sodium [cytosol] | several | - | gltS | -
Glycerol-3-phosphate : phosphate antiporter (periplasm) | Phosphate [cytosol] + Glycerol 3-phosphate [periplasm] => Glycerol 3-phosphate [cytosol] + Phosphate [periplasm] | several | - | - | -
Glycolate transport via proton symport, reversible (periplasm) | Glycolate [periplasm] + H+ [periplasm] <=> Glycolate [cytosol] + H+ [cytosol] | several | - | CLOEV_RS14915 | -
Glycerol transport via channel (periplasm) | Glycerol [cytosol] <=> Glycerol [periplasm] | several | - | none (spontaneous) | -
Glycine transport in via sodium symport (periplasm) | Glycine [periplasm] + Sodium [periplasm] => Glycine [cytosol] + Sodium [cytosol] | several | - | CLOEV_RS03560 | -
Guanine transport in via proton symport (periplasm) | Guanine [periplasm] + H+ [periplasm] => Guanine [cytosol] + H+ [cytosol] | several | - | CLOEV_RS11255 | -
H2O transport via diffusion (periplasm) | H2O [periplasm] <=> H2O [cytosol] | several | - | none (spontaneous) | -
Hexanoate transport via proton symport, reversible (periplasm) | H+ [periplasm] + Hexanoate (n-C6:0) [periplasm] <=> H+ [cytosol] + Hexanoate (n-C6:0) [cytosol] | several | - | CLOEV_RS00615 | -
L-histidine transport via ABC system (periplasm) | ATP [cytosol] + H2O [cytosol] + L-Histidine [periplasm] => ADP [cytosol] + H+ [cytosol] + L-Histidine [cytosol] + Phosphate [cytosol] | several | 3.6.3.21 | CLOEV_RS03710 and CLOEV_RS03705 | -
Hypoxanthine transport in via proton symport (periplasm) | H+ [periplasm] + Hypoxanthine [periplasm] => H+ [cytosol] + Hypoxanthine [cytosol] | several | - | CLOEV_RS11255 | -
Hypoxanthine transport (periplasm) | Hypoxanthine [periplasm] <=> Hypoxanthine [cytosol] | several | - | - | -
L-idonate transport via proton symport, reversible (periplasm) | H+ [periplasm] + L-Idonate [periplasm] <=> H+ [cytosol] + L-Idonate [cytosol] | several | 3.6.3 | CLOEV_RS02870 | -
L-isoleucine transport via ABC system (periplasm) | ATP [cytosol] + H2O [cytosol] + L-Isoleucine [periplasm] => ADP [cytosol] + H+ [cytosol] + L-Isoleucine [cytosol] + Phosphate [cytosol] | several | - | CLOEV_RS06755 and CLOEV_RS12115 and uvrA and CLOEV_RS08345 and CLOEV_RS14630 | -
KDO(2)-lipid IV A transport via ABC system (periplasm) | ATP [cytosol] + H2O [cytosol] + KDO(2)-lipid IV(A) [cytosol] => ADP [cytosol] + H+ [cytosol] + Phosphate [cytosol] + KDO(2)-lipid IV(A) [periplasm] | several | - | CLOEV_RS08370 or CLOEV_RS12730 | -
L-alanyl-L-glutamate transport in via proton symport (periplasm) | L-alanine-L-glutamate [periplasm] + H+ [periplasm] => L-alanine-L-glutamate [cytosol] + H+ [cytosol] | several | - | - | -
L-leucine transport via ABC system (periplasm) | ATP [cytosol] + H2O [cytosol] + L-Leucine [periplasm] => ADP [cytosol] + H+ [cytosol] + L-Leucine [cytosol] + Phosphate [cytosol] | several | - | (CLOEV_RS12130 and CLOEV_RS06770 and CLOEV_RS08345 and WP_034445509.1) or (CLOEV_RS06755 and CLOEV_RS12115 and uvrA and CLOEV_RS08345 and CLOEV_RS14630) or (CLOEV_RS08360 and CLOEV_RS12115 and CLOEV_RS12130 and CLOEV_RS06770 and CLOEV_RS08345) or (CLOEV_RS08360 and CLOEV_RS12130 and CLOEV_RS06770 and CLOEV_RS08345 and CLOEV_RS14615) or (CLOEV_RS08360 and CLOEV_RS12130 and CLOEV_RS06770 and CLOEV_RS08345 and WP_034445509.1) or (CLOEV_RS12130 and CLOEV_RS06770 and CLOEV_RS08345 and WP_034445509.1 and WP_084482376.1) | -
Lipoate transport via proton symport (periplasm) | H+ [periplasm] + Lipoate [periplasm] => H+ [cytosol] + Lipoate [cytosol] | several | - | - | -
L-lysine transport via ABC system (periplasm) | ATP [cytosol] + H2O [cytosol] + L-Lysine [periplasm] => ADP [cytosol] + H+ [cytosol] + L-Lysine [cytosol] + Phosphate [cytosol] | several | 3.6.3.21 | CLOEV_RS03710 and CLOEV_RS03705 | -
Malate transport via proton symport (2 H) (periplasm) | 2 H+ [periplasm] + L-Malate [periplasm] => 2 H+ [cytosol] + L-Malate [cytosol] | several | - | CLOEV_RS00575 | -
Phosphatidate transport via ABC system (n-C12:0, periplasm) | ATP [cytosol] + H2O [cytosol] + 1,2-didodecanoyl-sn-glycerol 3-phosphate [cytosol] => ADP [cytosol] + H+ [cytosol] + Phosphate [cytosol] + 1,2-didodecanoyl-sn-glycerol 3-phosphate [periplasm] | several | - | CLOEV_RS08370 or CLOEV_RS12730 | -
Phosphatidate transport via ABC system (n-C14:0, periplasm) | ATP [cytosol] + H2O [cytosol] + 1,2-ditetradecanoyl-sn-glycerol 3-phosphate [cytosol] => ADP [cytosol] + H+ [cytosol] + Phosphate [cytosol] + 1,2-ditetradecanoyl-sn-glycerol 3-phosphate [periplasm] | several | - | CLOEV_RS08370 or CLOEV_RS12730 | -
Phosphatidate transport via ABC system (n-C14:1, periplasm) | ATP [cytosol] + H2O [cytosol] + 1,2-ditetradec-7-enoyl-sn-glycerol 3-phosphate [cytosol] => ADP [cytosol] + H+ [cytosol] + Phosphate [cytosol] + 1,2-ditetradec-7-enoyl-sn-glycerol 3-phosphate [periplasm] | several | - | CLOEV_RS08370 or CLOEV_RS12730 | -
Phosphatidate transport via ABC system (n-C16:0, periplasm) | ATP [cytosol] + H2O [cytosol] + 1,2-dihexadecanoyl-sn-glycerol 3-phosphate [cytosol] => ADP [cytosol] + H+ [cytosol] + Phosphate [cytosol] + 1,2-dihexadecanoyl-sn-glycerol 3-phosphate [periplasm] | several | - | CLOEV_RS08370 or CLOEV_RS12730 | -
Phosphatidate transport via ABC system (n-C16:1, periplasm) | ATP [cytosol] + H2O [cytosol] + 1,2-dihexadec-9-enoyl-sn-glycerol 3-phosphate [cytosol] => ADP [cytosol] + H+ [cytosol] + Phosphate [cytosol] + 1,2-dihexadec-9-enoyl-sn-glycerol 3-phosphate [periplasm] | several | - | CLOEV_RS08370 or CLOEV_RS12730 | -
Phosphatidate transport via ABC system (n-C18:0, periplasm) | ATP [cytosol] + H2O [cytosol] + 1,2-dioctadecanoyl-sn-glycerol 3-phosphate [cytosol] => ADP [cytosol] + H+ [cytosol] + Phosphate [cytosol] + 1,2-dioctadecanoyl-sn-glycerol 3-phosphate [periplasm] | several | - | CLOEV_RS08370 or CLOEV_RS12730 | -
Phosphatidate transport via ABC system (n-C18:1, periplasm) | ATP [cytosol] + H2O [cytosol] + 1,2-dioctadec-11-enoyl-sn-glycerol 3-phosphate [cytosol] => ADP [cytosol] + H+ [cytosol] + Phosphate [cytosol] + 1,2-dioctadec-11-enoyl-sn-glycerol 3-phosphate [periplasm] | several | - | CLOEV_RS08370 or CLOEV_RS12730 | -
Phenylacetic acid transport via sodium symport MSF | Sodium [periplasm] + Phenylacetic acid [periplasm] <=> Sodium [cytosol] + Phenylacetic acid [cytosol] | several | - | - | -
Phosphatidylethanolamine transport via ABC system (n-C12:0, periplasm) | ATP [cytosol] + H2O [cytosol] + Phosphatidylethanolamine (didodecanoyl, n-C12:0) [cytosol] => ADP [cytosol] + H+ [cytosol] + Phosphate [cytosol] + Phosphatidylethanolamine (didodecanoyl, n-C12:0) [periplasm] | several | - | CLOEV_RS08370 or CLOEV_RS12730 | -
Phosphatidylethanolamine transport via ABC system (n-C14:0, periplasm) | ATP [cytosol] + H2O [cytosol] + Phosphatidylethanolamine (ditetradecanoyl, n-C14:0) [cytosol] => ADP [cytosol] + H+ [cytosol] + Phosphate [cytosol] + Phosphatidylethanolamine (ditetradecanoyl, n-C14:0) [periplasm] | several | - | CLOEV_RS08370 or CLOEV_RS12730 | -
Phosphatidylethanolamine transport via ABC system (n-C14:1, periplasm) | ATP [cytosol] + H2O [cytosol] + Phosphatidylethanolamine (ditetradec-7-enoyl, n-C14:1) [cytosol] => ADP [cytosol] + H+ [cytosol] + Phosphate [cytosol] + Phosphatidylethanolamine (ditetradec-7-enoyl, n-C14:1) [periplasm] | several | - | CLOEV_RS08370 or CLOEV_RS12730 | -
Phosphatidylethanolamine transport via ABC system (n-C16:0, periplasm) | ATP [cytosol] + H2O [cytosol] + Phosphatidylethanolamine (dihexadecanoyl, n-C16:0) [cytosol] => ADP [cytosol] + H+ [cytosol] + Phosphate [cytosol] + Phosphatidylethanolamine (dihexadecanoyl, n-C16:0) [periplasm] | several | - | CLOEV_RS08370 or CLOEV_RS12730 | -
Phosphatidylethanolamine transport via ABC system (n-C16:1, periplasm) | ATP [cytosol] + H2O [cytosol] + Phosphatidylethanolamine (dihexadec-9enoyl, n-C16:1) [cytosol] => ADP [cytosol] + H+ [cytosol] + Phosphate [cytosol] + Phosphatidylethanolamine (dihexadec-9enoyl, n-C16:1) [periplasm] | several | - | CLOEV_RS08370 or CLOEV_RS12730 | -
Phosphatidylethanolamine transport via ABC system (n-C18:0, periplasm) | ATP [cytosol] + H2O [cytosol] + Phosphatidylethanolamine (dioctadecanoyl, n-C18:0) [cytosol] => ADP [cytosol] + H+ [cytosol] + Phosphate [cytosol] + Phosphatidylethanolamine (dioctadecanoyl, n-C18:0) [periplasm] | several | - | CLOEV_RS08370 or CLOEV_RS12730 | -
Phosphatidylethanolamine transport via ABC system (n-C18:1, periplasm) | ATP [cytosol] + H2O [cytosol] + Phosphatidylethanolamine (dioctadec-11-enoyl, n-C18:1) [cytosol] => ADP [cytosol] + H+ [cytosol] + Phosphate [cytosol] + Phosphatidylethanolamine (dioctadec-11-enoyl, n-C18:1) [periplasm] | several | - | CLOEV_RS08370 or CLOEV_RS12730 | -
Phosphatidylglycerol transport via ABC system (n-C12:0, periplasm) | ATP [cytosol] + H2O [cytosol] + Phosphatidylglycerol (didodecanoyl, n-C12:0) [cytosol] => ADP [cytosol] + H+ [cytosol] + Phosphate [cytosol] + Phosphatidylglycerol (didodecanoyl, n-C12:0) [periplasm] | several | - | CLOEV_RS08370 or CLOEV_RS12730 | -
Phosphatidylglycerol transport via ABC system (n-C14:0, periplasm) | ATP [cytosol] + H2O [cytosol] + Phosphatidylglycerol (ditetradecanoyl, n-C14:0) [cytosol] => ADP [cytosol] + H+ [cytosol] + Phosphate [cytosol] + Phosphatidylglycerol (ditetradecanoyl, n-C14:0) [periplasm] | several | - | CLOEV_RS08370 or CLOEV_RS12730 | -
Phosphatidylglycerol transport via ABC system (n-C14:1, periplasm) | ATP [cytosol] + H2O [cytosol] + Phosphatidylglycerol (ditetradec-7-enoyl, n-C14:1) [cytosol] => ADP [cytosol] + H+ [cytosol] + Phosphate [cytosol] + Phosphatidylglycerol (ditetradec-7-enoyl, n-C14:1) [periplasm] | several | - | CLOEV_RS08370 or CLOEV_RS12730 | -
Phosphatidylglycerol transport via ABC system (n-C16:0, periplasm) | ATP [cytosol] + H2O [cytosol] + Phosphatidylglycerol (dihexadecanoyl, n-C16:0) [cytosol] => ADP [cytosol] + H+ [cytosol] + Phosphate [cytosol] + Phosphatidylglycerol (dihexadecanoyl, n-C16:0) [periplasm] | several | - | CLOEV_RS08370 or CLOEV_RS12730 | -
Phosphatidylglycerol transport via ABC system (n-C16:1, periplasm) | ATP [cytosol] + H2O [cytosol] + Phosphatidylglycerol (dihexadec-9-enoyl, n-C16:1) [cytosol] => ADP [cytosol] + H+ [cytosol] + Phosphate [cytosol] + Phosphatidylglycerol (dihexadec-9-enoyl, n-C16:1) [periplasm] | several | - | CLOEV_RS08370 or CLOEV_RS12730 | -
Phosphatidylglycerol transport via ABC system (n-C18:0, periplasm) | ATP [cytosol] + H2O [cytosol] + Phosphatidylglycerol (dioctadecanoyl, n-C18:0) [cytosol] => ADP [cytosol] + H+ [cytosol] + Phosphate [cytosol] + Phosphatidylglycerol (dioctadecanoyl, n-C18:0) [periplasm] | several | - | CLOEV_RS08370 or CLOEV_RS12730 | -
Phosphatidylglycerol transport via ABC system (n-C18:1, periplasm) | ATP [cytosol] + H2O [cytosol] + Phosphatidylglycerol (dioctadec-11-enoyl, n-C18:1) [cytosol] => ADP [cytosol] + H+ [cytosol] + Phosphate [cytosol] + Phosphatidylglycerol (dioctadec-11-enoyl, n-C18:1) [periplasm] | several | - | CLOEV_RS08370 or CLOEV_RS12730 | -
Phosphatidylglycerophosphate transport via ABC system (n-C12:0, periplasm) | ATP [cytosol] + H2O [cytosol] + Phosphatidylglycerophosphate (didodecanoyl, n-C12:0) [cytosol] => ADP [cytosol] + H+ [cytosol] + Phosphate [cytosol] + Phosphatidylglycerophosphate (didodecanoyl, n-C12:0) [periplasm] | several | - | CLOEV_RS08370 or CLOEV_RS12730 | -
Phosphatidylglycerophosphate transport via ABC system (n-C14:0, periplasm) | ATP [cytosol] + H2O [cytosol] + Phosphatidylglycerophosphate (ditetradecanoyl, n-C14:0) [cytosol] => ADP [cytosol] + H+ [cytosol] + Phosphate [cytosol] + Phosphatidylglycerophosphate (ditetradecanoyl, n-C14:0) [periplasm] | several | - | CLOEV_RS08370 or CLOEV_RS12730 | -
Phosphatidylglycerophosphate transport via ABC system (n-C14:1, periplasm) | ATP [cytosol] + H2O [cytosol] + Phosphatidylglycerophosphate (ditetradec-7-enoyl, n-C14:1) [cytosol] => ADP [cytosol] + H+ [cytosol] + Phosphate [cytosol] + Phosphatidylglycerophosphate (ditetradec-7-enoyl, n-C14:1) [periplasm] | several | - | CLOEV_RS08370 or CLOEV_RS12730 | -
Phosphatidylglycerophosphate transport via ABC system (n-C16:0, periplasm) | ATP [cytosol] + H2O [cytosol] + Phosphatidylglycerophosphate (dihexadecanoyl, n-C16:0) [cytosol] => ADP [cytosol] + H+ [cytosol] + Phosphate [cytosol] + Phosphatidylglycerophosphate (dihexadecanoyl, n-C16:0) [periplasm] | several | - | CLOEV_RS08370 or CLOEV_RS12730 | -
Phosphatidylglycerophosphate transport via ABC system (n-C16:1, periplasm) | ATP [cytosol] + H2O [cytosol] + Phosphatidylglycerophosphate (dihexadec-9-enoyl, n-C16:1) [cytosol] => ADP [cytosol] + H+ [cytosol] + Phosphate [cytosol] + Phosphatidylglycerophosphate (dihexadec-9-enoyl, n-C16:1) [periplasm] | several | - | CLOEV_RS08370 or CLOEV_RS12730 | -
Phosphatidylglycerophosphate transport via ABC system (n-C18:0, periplasm) | ATP [cytosol] + H2O [cytosol] + Phosphatidylglycerophosphate (dioctadecanoyl, n-C18:0) [cytosol] => ADP [cytosol] + H+ [cytosol] + Phosphate [cytosol] + Phosphatidylglycerophosphate (dioctadecanoyl, n-C18:0) [periplasm] | several | - | CLOEV_RS08370 or CLOEV_RS12730 | -
Phosphatidylglycerophosphate transport via ABC system (n-C18:1, periplasm) | ATP [cytosol] + H2O [cytosol] + Phosphatidylglycerophosphate (dioctadec-11-enoyl, n-C18:1) [cytosol] => ADP [cytosol] + H+ [cytosol] + Phosphate [cytosol] + Phosphatidylglycerophosphate (dioctadec-11-enoyl, n-C18:1) [periplasm] | several | - | CLOEV_RS08370 or CLOEV_RS12730 | -
Protoheme transport via ABC system (periplasm) | ATP [cytosol] + H2O [cytosol] + Protoheme [cytosol] => ADP [cytosol] + H+ [cytosol] + Phosphate [cytosol] + Protoheme [periplasm] | several | 3.6.3.41 | secD and tgt and yajC | -
Pantothenate sodium symporter (periplasm) | Sodium [periplasm] + (R)-Pantothenate [periplasm] => Sodium [cytosol] + (R)-Pantothenate [cytosol] | several | - | panF | -
Inorganic diphosphatase (one proton translocation) (periplasm) | H2O [cytosol] + Diphosphate [cytosol] => 2 Phosphate [cytosol] + H+ [periplasm] | several | 3.6.1.1 | CLOEV_RS09570 | -
L-Prolinylglycine (Pro-Gly) transport via ABC system (periplasm) | ATP [cytosol] + H2O [cytosol] + L-Prolinylglycine [periplasm] => ADP [cytosol] + H+ [cytosol] + Phosphate [cytosol] + L-Prolinylglycine [cytosol] | several | - | (CLOEV_RS09925 and CLOEV_RS09915 and CLOEV_RS10950 and CLOEV_RS10960 and CLOEV_RS10945) or (CLOEV_RS09925 and CLOEV_RS09915 and CLOEV_RS10950 and CLOEV_RS10945 and CLOEV_RS09920) | -
Na+/Proline-L symporter (periplasm) | Sodium [periplasm] + L-Proline [periplasm] => Sodium [cytosol] + L-Proline [cytosol] | several | - | CLOEV_RS10835 or WP_084482446.1 | -
Putrescine transport via ABC system (periplasm) | ATP [cytosol] + H2O [cytosol] + Putrescine [periplasm] => ADP [cytosol] + H+ [cytosol] + Phosphate [cytosol] + Putrescine [cytosol] | several | 3.6.3.31 | CLOEV_RS04300 | -
Quinate transport (periplasm) | Quinate [periplasm] <=> Quinate [cytosol] | several | - | - | -
Salmochelin S4 transport via ABC system periplasm | ATP [cytosol] + H2O [cytosol] + Salmochelin-S4 [cytosol] => ADP [cytosol] + H+ [cytosol] + Phosphate [cytosol] + Salmochelin-S4 [periplasm] | several | - | CLOEV_RS09890 | -
L-valine transport via ABC system (periplasm) | ATP [cytosol] + H2O [cytosol] + L-Valine [periplasm] => ADP [cytosol] + H+ [cytosol] + Phosphate [cytosol] + L-Valine [cytosol] | several | - | CLOEV_RS06755 and CLOEV_RS12115 and uvrA and CLOEV_RS08345 and CLOEV_RS14630 | -
L-valine reversible transport via proton symport (periplasm) | H+ [periplasm] + L-Valine [periplasm] <=> H+ [cytosol] + L-Valine [cytosol] | several | - | - | -
Arsenate reversible transport via symport (periplasm) | H+ [periplasm] + Arsenate [periplasm] <=> Arsenate [cytosol] + H+ [cytosol] | several | - | CLOEV_RS06990 | -
Arsenate transporter via sodium antiport (periplasm) | Arsenate [cytosol] + Sodium [periplasm] => Sodium [cytosol] + Arsenate [periplasm] | several | - | arsB | -
Indole transport via proton symport, irreversible (periplasm) | H+ [cytosol] + Indole [cytosol] => H+ [periplasm] + Indole [periplasm] | several | - | WP_084482238.1 or (WP_034441441.1 and CLOEV_RS07690) or (WP_034441441.1 and CLOEV_RS07690 and CLOEV_RS10655) | -
Indole transport via proton symport, reversible (periplasm) | H+ [periplasm] + Indole [periplasm] <=> H+ [cytosol] + Indole [cytosol] | several | - | - | -
Succinate transport via proton symport (2 H) (periplasm) | 2 H+ [periplasm] + Succinate [periplasm] => 2 H+ [cytosol] + Succinate [cytosol] | several | - | CLOEV_RS00575 | -
Succinate transport out via proton antiport (periplasm) | Succinate [cytosol] + H+ [periplasm] => H+ [cytosol] + Succinate [periplasm] | several | - | - | -

Subsystem: Transport, Inner Membrane